# Cardiolipin Biosynthesis CL(i-13:0/a-17:0/a-15:0/i-15:0) (SMP0055953, PW056870)

Organism: Homo sapiens
Category: Disease

## Summary
Cardiolipin (CL) is an important component of the inner mitochondrial membrane where it constitutes about 20% of the total lipid composition. It is essential for the optimal function of numerous enzymes that are involved in mitochondrial energy metabolism. (Wikipedia) Cardiolipin biosynthesis occurs mainly in the mitochondria, but there also exists an alternative synthesis route for CDP-diacylglycerol that takes place in the endoplasmic reticulum. This second route may supplement this pathway. All membrane-localized enzymes are coloured dark green in the image. First, dihydroxyacetone phosphate (or glycerone phosphate) from glycolysis is used by the cytosolic enzyme glycerol-3-phosphate dehydrogenase [NAD(+)] to synthesize sn-glycerol 3-phosphate. Second, the mitochondrial outer membrane enzyme glycerol-3-phosphate acyltransferase esterifies an acyl-group to the sn-1 position of sn-glycerol 3-phosphate to form 1-acyl-sn-glycerol 3-phosphate (lysophosphatidic acid or LPA). Third, the enzyme 1-acyl-sn-glycerol-3-phosphate acyltransferase converts LPA into phosphatidic acid (PA or 1,2-diacyl-sn-glycerol 3-phosphate) by esterifying an acyl-group to the sn-2 position of the glycerol backbone. PA is then transferred to the inner mitochondrial membrane to continue cardiolipin synthesis. Fourth, magnesium-dependent phosphatidate cytidylyltransferase catalyzes the conversion of PA into CDP-diacylglycerol. Fifth, CDP-diacylglycerol--glycerol-3-phosphate 3-phosphatidyltransferase synthesizes phosphatidylglycerophosphate (PGP). Sixth, phosphatidylglycerophosphatase and protein-tyrosine phosphatase dephosphorylates PGP to form phosphatidylglycerol (PG). Last, cardiolipin synthase catalyzes the synthesis of cardiolipin by transferring a phosphatidyl group from a second CDP-diacylglycerol to PG. It requires a divalent metal cation cofactor. Newly synthesized cardiolipins undergo remodeling, a process carried out by the enzyme tafazzin. A mutated tafazzin gene disrupts this post-synthetic remodeling and causes Barth syndrome (BTHS), an X-linked human disease (PMID: 16973164). BTHS patients seem to lack acyl specificity and consequently, many potential cardiolipin species can exist (PMID: 16226238).

## Steps
1. NADH + Dihydroxyacetone phosphate + Hydrogen Ion => NAD + Glycerol 3-phosphate; catalysed by Glycerol-3-phosphate dehydrogenase [NAD(+)], cytoplasmic (GPD1)
2. Isotridecanoyl-CoA + Glycerol 3-phosphate => Coenzyme A + LPA(i-13:0/0:0); catalysed by Glycerol-3-phosphate acyltransferase 1, mitochondrial (GPAM)
3. Anteisoheptadecanoyl-CoA + LPA(i-13:0/0:0) => Coenzyme A + PA(i-13:0/a-17:0); catalysed by 1-acyl-sn-glycerol-3-phosphate acyltransferase epsilon (AGPAT5)
4. Cytidine triphosphate + PA(i-13:0/a-17:0) => CDP-DG(i-13:0/a-17:0) + Pyrophosphate; catalysed by Phosphatidate cytidylyltransferase 2 (CDS2); EC 2.7.7.41
5. CDP-DG(i-13:0/a-17:0) + Glycerol 3-phosphate => Cytidine monophosphate + PGP(i-13:0/a-17:0); catalysed by CDP-diacylglycerol--glycerol-3-phosphate 3-phosphatidyltransferase, mitochondrial (PGS1); EC 2.7.8.5
6. Water + PGP(i-13:0/a-17:0) => PG(i-13:0/a-17:0) + Phosphate; catalysed by Phosphatidylglycerophosphatase and protein-tyrosine phosphatase 1 (PTPMT1)
7. CDP-DG(a-15:0/i-15:0) + PG(i-13:0/a-17:0) => Cytidine monophosphate + CL(i-13:0/a-17:0/a-15:0/i-15:0); catalysed by Cardiolipin synthase (CRLS1)

## Linked pathways
Glycolysis via Dihydroxyacetone phosphate

## Proteins
Phosphatidate cytidylyltransferase 2 (CDS2, O95674); Cardiolipin synthase (CRLS1, Q9UJA2); CDP-diacylglycerol--glycerol-3-phosphate 3-phosphatidyltransferase, mitochondrial (PGS1, Q32NB8); Glycerol-3-phosphate acyltransferase 1, mitochondrial (GPAM, Q9HCL2); Glycerol-3-phosphate dehydrogenase [NAD(+)], cytoplasmic (GPD1, P21695); Phosphatidylglycerophosphatase and protein-tyrosine phosphatase 1 (PTPMT1, Q8WUK0); 1-acyl-sn-glycerol-3-phosphate acyltransferase epsilon (AGPAT5, Q9NUQ2)

## Metabolites
Anteisoheptadecanoyl-CoA; CDP-DG(a-15:0/i-15:0); CDP-DG(i-13:0/a-17:0); CL(i-13:0/a-17:0/a-15:0/i-15:0); Coenzyme A; Cytidine monophosphate; Cytidine triphosphate; Dihydroxyacetone phosphate; Glycerol 3-phosphate; Hydrogen Ion; Isotridecanoyl-CoA; LPA(i-13:0/0:0); NAD; NADH; PA(i-13:0/a-17:0); PG(i-13:0/a-17:0); PGP(i-13:0/a-17:0); Phosphate; Pyrophosphate; Water

## References
PMID 16678169, PMID 21173190, PMID 22409430, PMID 18238778, PMID 16460752, PMID 24549054, PMID 7772607, PMID 14702039, PMID 17974005